filtered-Reactions.tbl (DriesClose/Validation-PaRMMoSaHN): glycogen degradation I
Organism: an organism or community that the file does not name
24 reactions and 9 genes.

- H2O + Sucrose -> D-Glucose + D-Fructose in the cytosol. sucrose glucohydrolase (EC 3.2.1.20), encoded by OCPOBL_27615.
- D-Glucose + ATP -> H+ + ADP + D-glucose-6-phosphate in the cytosol. ATP:D-glucose 6-phosphotransferase (EC 2.7.1.1, 2.7.1.2), encoded by OCPOBL_00040.
- Glucose-1-phosphate <-> D-glucose-6-phosphate in the cytosol. alpha-D-Glucose 1-phosphate 1,6-phosphomutase (EC 5.4.2.2, 2.7.5.1), encoded by OCPOBL_27330.
- Maltose + Amylotriose <-> D-Glucose + Maltotetraose in the cytosol. Amylomaltase (maltotriose) (EC 2.4.1.25, 2.4.1.3), encoded by OCPOBL_01480 or OCPOBL_12160.
- Maltose + Maltotetraose <-> D-Glucose + Maltopentaose in the cytosol. Amylomaltase (maltotetraose) (EC 2.4.1.25, 2.4.1.3), encoded by OCPOBL_01480 or OCPOBL_12160.
- Maltose + Maltopentaose <-> D-Glucose + Maltohexaose in the cytosol. Amylomaltase (maltopentaose) (EC 2.4.1.25, 2.4.1.3), encoded by OCPOBL_01480 or OCPOBL_12160.
- Maltose + Maltohexaose <-> D-Glucose + Maltoheptaose in the cytosol. Amylomaltase (maltohexaose) (EC 2.4.1.25, 2.4.1.3), encoded by OCPOBL_01480 or OCPOBL_12160.
- Ribose 1-phosphate <-> ribose-5-phosphate in the cytosol. D-Ribose 1,5-phosphomutase (EC 5.4.2.7, 2.7.5.6), encoded by OCPOBL_01115 or OCPOBL_11070 or OCPOBL_15870 or OCPOBL_27330.
- alpha-D-Hexose 1-phosphate <-> alpha-D-Hexose 6-phosphate in the cytosol. alpha-D-Hexose 1-phosphate 1,6-phosphomutase (EC 5.4.2.2, 2.7.5.1), encoded by OCPOBL_27330.
- H2O + Amylotriose -> Maltose + D-Glucose in the cytosol. Maltodextrin glucosidase (maltotriose) (EC 3.2.1.20), encoded by OCPOBL_27615.
- H2O + Maltose -> 2 D-Glucose in the cytosol. maltose glucohydrolase (EC 3.2.1.20), encoded by OCPOBL_27615.
- Phosphate + Starch -> Glucose-1-phosphate + Amylose in the cytosol. 1,4-alpha-D-Glucan:orthophosphate alpha-D-glucosyltransferase (EC 2.4.1.1), encoded by OCPOBL_18575.
- Phosphate + branching glycogen <-> Glucose-1-phosphate + glycogen(n-1)branch in the cytosol. glycogen phosphorylase (EC 2.4.1.1), encoded by OCPOBL_18575.
- Glucose-1-phosphate <-> beta-D-Glucose 6-phosphate in the cytosol. alpha-D-glucose 1,6-phosphomutase (EC 5.4.2.2, 2.7.5.1), encoded by OCPOBL_27330.
- 5 H2O + Dextrin -> 6 D-Glucose in the cytosol. Maltodextrin glucosidase (dextrin) (EC 3.2.1.20), encoded by OCPOBL_27615.
- H2O + alpha-Maltose -> 2 ALPHA-D-GLUCOSE in the cytosol. maltose glucohydrolase (EC 3.2.1.20), encoded by OCPOBL_27615.
- ATP + ALPHA-D-GLUCOSE -> H+ + ADP + 6-O-phosphonato-alpha-D-glucopyranose in the cytosol. ATP:alpha-D-glucose 6-phosphotransferase (EC 2.7.1.1, 2.7.1.2), encoded by OCPOBL_00040.
- H2O + beta-Maltose -> 2 ALPHA-D-GLUCOSE in the cytosol. maltose glucohydrolase (EC 3.2.1.20), encoded by OCPOBL_27615.
- H2O + Sucrose -> beta-D-Glucose + D-Fructose in the cytosol. sucrose glucohydrolase (EC 3.2.1.20), encoded by OCPOBL_27615.
- beta-D-Glucose + ATP -> H+ + ADP + beta-D-Glucose 6-phosphate in the cytosol. ATP:beta-D-glucose 6-phosphotransferase (EC 2.7.1.1, 2.7.1.2), encoded by OCPOBL_00040.
- H2O + Sucrose -> D-Fructose + ALPHA-D-GLUCOSE in the cytosol. sucrose glucohydrolase (EC 3.2.1.20), encoded by OCPOBL_27615.
- Ribose 1-phosphate <-> alpha-D-Ribose 5-phosphate in the cytosol. D-Ribose 1,5-phosphomutase (EC 5.4.2.7, 2.7.5.6), encoded by OCPOBL_01115 or OCPOBL_11070 or OCPOBL_15870 or OCPOBL_27330.
- Phosphate + Dextrin -> Glucose-1-phosphate + Amylose in the cytosol. R06185 (EC 2.4.1.1), encoded by OCPOBL_18575.
- 3 H2O + Maltodextrin -> 4 D-Glucose in the cytosol. maltodextrin glucosidase (EC 3.2.1.20), encoded by OCPOBL_27615.